GCF_001424045 (apachecolab/GEM-Generation-Pipeline): Histidine metabolism
Organism: an organism or community that the file does not name
16 reactions and 18 genes.
The model file names no subsystems; reactions are grouped by the subsystem or pathway that their identifiers have in BiGG, VMH, KEGG or MetaCyc, so a group may be only a fragment of its pathway.

1. Phosphoribosylpyrophosphate synthetase, EC 2.7.6.1
   ATP + Alpha-D-Ribose 5-phosphate <-> AMP + H+ + 5-Phospho-alpha-D-ribose 1-diphosphate  (cytosol)
   Genes: WP_062592241.1

2. ATP phosphoribosyltransferase, EC 2.4.2.17
   ATP + 5-Phospho-alpha-D-ribose 1-diphosphate -> Diphosphate + 1-(5-Phosphoribosyl)-ATP  (cytosol)
   Genes: WP_062594539.1

3. Phosphoribosyl-ATP pyrophosphatase, EC 3.6.1.31
   H2O + 1-(5-Phosphoribosyl)-ATP -> H+ + Diphosphate + 1-(5-Phosphoribosyl)-AMP  (cytosol)
   Genes: WP_062593494.1 or WP_062596543.1

4. Phosphoribosyl-AMP cyclohydrolase, EC 3.5.4.19
   H2O + 1-(5-Phosphoribosyl)-AMP -> 1-(5-Phosphoribosyl)-5-[(5-phosphoribosylamino)methylideneamino]imidazole-4-carboxamide  (cytosol)
   Genes: WP_062593494.1 or WP_062596543.1

5. 1-(5-phosphoribosyl)-5-[(5-phosphoribosylamino)methylideneamino)imidazole-4-carboxamide isomerase, EC 5.3.1.16
   1-(5-Phosphoribosyl)-5-[(5-phosphoribosylamino)methylideneamino]imidazole-4-carboxamide <-> 5-[(5-phospho-1-deoxyribulos-1-ylamino)methylideneamino]-1-(5-phosphoribosyl)imidazole-4-carboxamide  (cytosol)
   Genes: WP_062593490.1

6. Imidazole-glycerol-3-phosphate synthase, EC 2.4.2.-, 4.1.3.-
   L-Glutamine + 5-[(5-phospho-1-deoxyribulos-1-ylamino)methylideneamino]-1-(5-phosphoribosyl)imidazole-4-carboxamide -> 5-Amino-1-(5-Phospho-D-ribosyl)imidazole-4-carboxamide + D-erythro-1-(Imidazol-4-yl)glycerol 3-phosphate + L-Glutamate + H+  (cytosol)
   Genes: WP_062593489.1 or WP_062593492.1 or (WP_062593489.1 and WP_062593492.1)

7. Imidazoleglycerol-phosphate dehydratase, EC 4.2.1.19
   D-erythro-1-(Imidazol-4-yl)glycerol 3-phosphate -> H2O + 3-(Imidazol-4-yl)-2-oxopropyl phosphate  (cytosol)
   Genes: WP_062593485.1

8. Histidinol-phosphate transaminase, EC 2.6.1.9
   L-Glutamate + 3-(Imidazol-4-yl)-2-oxopropyl phosphate -> 2-Oxoglutarate + L-Histidinol phosphate  (cytosol)
   Genes: WP_062594743.1 or WP_062595680.1

9. Histidinol-phosphatase, EC 3.1.3.15
   H2O + L-Histidinol phosphate -> L-Histidinol + Phosphate  (cytosol)
   Genes: WP_062593485.1 or WP_062596887.1

10. Histidinol dehydrogenase, cytosol, EC 1.1.1.23
   H2O + L-Histidinol + 2 NAD+ -> 3 H+ + L-Histidine + 2 NADH  (cytosol)
   Genes: WP_062595561.1

11. Histidase r, EC 4.3.1.3
   L-Histidine -> Ammonium + Urocanate  (cytosol)
   Genes: WP_062595039.1 or WP_062596850.1

12. Urocanase, EC 4.2.1.49
   H2O + Urocanate -> 4-Imidazolone-5-propanoate  (cytosol)
   Genes: WP_062595041.1

13. Imidazolonepropionase, EC 3.5.2.7
   4-Imidazolone-5-propanoate + H2O -> N-Formimidoyl-L-glutamate  (cytosol)
   Genes: WP_062595551.1

14. N formimino L glutamate inimohydrolase
   N-Formimidoyl-L-glutamate + H2O + H+ -> N-Formyl-L-glutamate + Ammonium  (cytosol)
   Genes: WP_062595038.1

15. N Formyl L glutamate amidohydrolase
   N-Formyl-L-glutamate + H2O -> Formate + L-Glutamate + H+  (cytosol)
   Genes: WP_062595040.1

16. Histidinol dehydrogenase, EC 1.1.1.23
   H2O + L-Histidinol + 2 NAD+ -> 3 H+ + L-Histidine + 2 NADH  (cytosol)
   Genes: WP_062595561.1